AGORA2 Escherichia coli O157 H7 str EC4191: Thiamine metabolism
Organism: Escherichia coli O157 H7 str EC4191
14 reactions and 14 genes.

reaction | equation | compartment | EC | gene rule | PMID
4-amino-5-hydroxymethyl-2-methylpyrimidine synthetase | 5-amino-1-(5-phospho-D-ribosyl)imidazole + H2O -> 4-Amino-5-hydroxymethyl-2-methylpyrimidine + glycolaldehyde + 0.5 O2 + phosphate | cytosol | - | EC4191_RS0105345 | -
hydroxymethylpyrimidine kinase (ATP) | 4-Amino-5-hydroxymethyl-2-methylpyrimidine + ATP -> 4-Amino-2-methyl-5-phosphomethylpyrimidine + ADP + H+ | cytosol | 2.7.1.49 | EC4191_RS0100555 | -
phosphomethylpyrimidine kinase | 4-Amino-2-methyl-5-phosphomethylpyrimidine + ATP -> 2-Methyl-4-amino-5-hydroxymethylpyrimidine diphosphate + ADP | cytosol | 2.7.4.7 | 702434.4.105_18.peg | -
thiamine-phosphate diphosphorylase | 2-Methyl-4-amino-5-hydroxymethylpyrimidine diphosphate + 4-Methyl-5-(2-phosphoethyl)-thiazole + H+ -> Diphosphate + Thiamin monophosphate | cytosol | 2.5.1.3 | EC4191_RS0105350 | -
Thiamin Phosphatase | H2O + Thiamin monophosphate -> phosphate + Thiamin | cytosol | 3.1.3.1, 3.1.3.100, 3.1.3.2 | - | -
thiamine kinase | ATP + Thiamin -> ADP + H+ + Thiamin monophosphate | cytosol | 2.7.1.89 | EC4191_RS0117910 | -
thiamine-phosphate kinase | ATP + Thiamin monophosphate -> ADP + Thiamine diphosphate | cytosol | 2.7.4.16 | EC4191_RS0108230 | -
Thiamine-phosphate diphosphorylase | 2-Methyl-4-amino-5-hydroxymethylpyrimidine diphosphate + 4-Methyl-5-[2-(phosphonooxy)ethyl]-1,3-thiazole-2-carboxylate + 2 H+ <-> CO2 + Diphosphate + Thiamin monophosphate | cytosol | - | 702434.4.1089_5.peg | -
4-amino-2-methyl-5-phosphomethylpyrimidine synthetase | 5-amino-1-(5-phospho-D-ribosyl)imidazole + H2O + NAD+ -> 4-Amino-2-methyl-5-phosphomethylpyrimidine + 2 Formate + 3 H+ + NADH | cytosol | - | - | -
4-amino-2-methyl-5-phosphomethylpyrimidine synthetase | 5-amino-1-(5-phospho-D-ribosyl)imidazole + S-Adenosyl-L-methionine -> 4-Amino-2-methyl-5-phosphomethylpyrimidine + carbon monoxide + 5-Deoxyadenosine + Formate + 2 H+ + L-methionine | cytosol | - | 702434.4.1088_16.peg | -
hydroxyethylthiazole kinase | 4-Methyl-5-(2-hydroxyethyl)-thiazole + ATP -> 4-Methyl-5-(2-phosphoethyl)-thiazole + ADP + H+ | cytosol | 2.7.1.50 | EC4191_RS0100560 | -
tRNA uracil 4-sulfurtransferase | Adenylyl-[ThiS protein] + S-sulfanylcysteine-[IscS protein] + NADPH <-> AMP + HS-[IscS protein] + NADP+ + Thiocarboxy-[ThiS protein] | cytosol | - | 702434.4.1652_15.peg | -
Thiazole synthase | 1-deoxy-D-xylulose 5-phosphate + Iminoglycine + Thiocarboxy-[ThiS protein] <-> 2-[(2R,5Z)-2-Carboxy-4-methylthiazol-5(2H)-ylidene]ethyl phosphate + 2 H2O + H+ + [ThiS protein] | cytosol | - | 702434.4.1092.peg | -
thiazole phosphate synthesis | ATP + L-cysteine + 1-deoxy-D-xylulose 5-phosphate + L-tyrosine -> 4-Hydroxy-benzyl alcohol + 4-Methyl-5-(2-phosphoethyl)-thiazole + L-alanine + AMP + CO2 + H2O + H+ + Diphosphate | cytosol | - | unknown genes and EC4191_RS0105365 and EC4191_RS0105355 and unknown gene and EC4191_RS0105360 | -